A KEGG organism pathway
Organism: Dehalococcoides mccartyi CBDB1 (Prokaryotes > Bacteria > Chloroflexota > Dehalococcoides)
Derived from the reference map by orthology, which does not show that the pathway is active here.

## Genes
* secY (cbdbA458): preprotein translocase, SecY subunit [K03076]
* secE (cbdbA959): preprotein translocase, SecE subunit [K03073]
* secG (cbdbA1641): preprotein translocase, SecG subunit [K03075]
* secD (cbdbA274): protein-export membrane protein SecD [K03072]
* secF (cbdbA273): protein-export membrane protein SecF [K03074]
* yajC (cbdbA1339): preprotein translocase, YajC subunit [K03210]
* secA (cbdbA388): preprotein translocase, SecA subunit [K03070; EC 7.4.2.8]
* tatB (cbdbA1693): putative twin-arginine translocation protein TatB [K03116]
* tatA_E (cbdbA1694): twin-arginine translocation protein, TatA [K03116]
* tatA_E (cbdbA1695): twin-arginine translocation protein, TatA [K03116]
* tatC (cbdbA1691): Sec-independent protein translocase TatC [K03118]
* lepB (cbdbA1107): signal peptidase I [K03100; EC 3.4.21.89]
* lspA (cbdbA1327): lipoprotein signal peptidase [K03101; EC 3.4.23.36]

The pathway described above: Protein export - Dehalococcoides mccartyi CBDB1
KEGG pathway deh03060
Class: Genetic Information Processing > Folding, sorting and degradation
